De Novo Triacylglycerol Biosynthesis TG(15:0/16:1(9Z)/22:4(7Z,10Z,13Z,16Z)) (SMP0073565, PW074581)

Organism: Bos taurus
Category: Metabolic

Description:
A triglyceride (TG, triacylglycerol, TAG, or triacylglyceride) is an ester derived from glycerol and three fatty acids. Triglycerides are the main constituents of body fat in humans and other animals, as well as vegetable fat. They are also present in the blood to enable the bidirectional transference of adipose fat and blood glucose from the liver, and are a major component of human skin oils (Wikipedia). De novo biosynthesis of triglycerides is also known as the phosphatidic acid pathway, and it is mainly associated with the liver and adipose tissue. All membrane-localized enzymes are coloured dark green in the image. First, dihydroxyacetone phosphate (or glycerone phosphate) from glycolysis is used by the cytosolic enzyme glycerol-3-phosphate dehydrogenase [NAD(+)] to synthesize sn-glycerol 3-phosphate. Second, the mitochondrial outer membrane enzyme glycerol-3-phosphate acyltransferase esterifies an acyl-group to the sn-1 position of sn-glycerol 3-phosphate to form 1-acyl-sn-glycerol 3-phosphate (lysophosphatidic acid or LPA). The next three steps are localized to the endoplasmic reticulum membrane. The enzyme 1-acyl-sn-glycerol-3-phosphate acyltransferase converts LPA into phosphatidic acid (1,2-diacyl-sn-glycerol 3-phosphate) by esterifying an acyl-group to the sn-2 position of the glycerol backbone. Next, magnesium-dependent phosphatidate phosphatase catalyzes the conversion of phosphatidic acid into diacylglycerol. Last, the enzyme diacylglycerol O-acyltransferase synthesizes triacylglycerol from diacylglycerol and a fatty acyl-CoA.

Reactions and transport:
1. NADH + Dihydroxyacetone phosphate + Hydrogen Ion => NAD + Glycerol 3-phosphate; catalyst: Glycerol-3-phosphate dehydrogenase [NAD(+)], cytoplasmic (GPD1)
2. Pentadecanoyl-CoA + Glycerol 3-phosphate => Coenzyme A + LPA(15:0/0:0); catalyst: Dihydroxyacetone phosphate acyltransferase (GNPAT)
3. Transport: LPA(15:0/0:0) [Mitochondrial Outer Membrane] => LPA(15:0/0:0) [Endoplasmic Reticulum Membrane]
4. LPA(15:0/0:0) + Palmitoleyl-CoA => Coenzyme A + PA(15:0/16:1(9Z)); catalyst: 1-acyl-sn-glycerol-3-phosphate acyltransferase alpha (AGPAT1)
5. Water + PA(15:0/16:1(9Z)) => DG(15:0/16:1(9Z)/0:0) + Phosphate; catalyst: Lipin 1 (LPIN1)
6. DG(15:0/16:1(9Z)/0:0) + Adrenoyl-CoA => Coenzyme A + TG(15:0/16:1(9Z)/22:4(7Z,10Z,13Z,16Z)); catalyst: Diacylglycerol O-acyltransferase 1 (DGAT1)

Linked pathways:
Glycolysis via Dihydroxyacetone phosphate

Proteins:
Glycerol-3-phosphate dehydrogenase [NAD(+)], cytoplasmic (GPD1, Q5EA88); Dihydroxyacetone phosphate acyltransferase (GNPAT, A4IF87); Lipin 1 (LPIN1, E1BPE8); Diacylglycerol O-acyltransferase 1 (DGAT1, Q8MK44); 1-acyl-sn-glycerol-3-phosphate acyltransferase alpha (AGPAT1, Q95JH2)

Metabolites:
Adrenoyl-CoA; Coenzyme A; DG(15:0/16:1(9Z)/0:0); Dihydroxyacetone phosphate; Glycerol 3-phosphate; Hydrogen Ion; LPA(15:0/0:0); NAD; NADH; PA(15:0/16:1(9Z)); Palmitoleyl-CoA; Pentadecanoyl-CoA; Phosphate; TG(15:0/16:1(9Z)/22:4(7Z,10Z,13Z,16Z)); Water